Terpenoid backbone biosynthesis in Bowdeniella nasicola
Subsystem of 208480.4 (emmamglass/ProbioticsAndWomensHealth), a genome-scale metabolic model of Bowdeniella nasicola. It holds 14 reactions and 11 genes.
The model file names no subsystems; reactions are grouped by the subsystem or pathway that their identifiers have in BiGG, VMH, KEGG or MetaCyc, so a group may be only a fragment of its pathway.
Gene identifiers with a prefix, such as ksk:KSE_34470, appear to be sequence matches in KEGG and can belong to other species.

1. 2-C-methyl-D-erythritol 2,4-cyclodiphosphate synthase, EC 4.6.1.12
   CMP + 2-C-methyl-D-erythritol2-4-cyclodiphosphate → 2-phospho-4--cytidine5-diphospho-2-C-methyl-D-erythritol  (cytosol)
   Genes: ksk:KSE_34470

2. Cdp-Me Kinase, EC 2.7.1.148
   4--cytidine5-diphospho-2-C-methyl-D-erythritol + ATP ⇌ ADP + H+ + 2-phospho-4--cytidine5-diphospho-2-C-methyl-D-erythritol  (cytosol)
   Genes: strf:ASR50_19545

3. 1-Deoxy-D-xylulose-5-phosphate isomeroreductase, EC 1.1.1.267
   2-C-methyl-D-erythritol4-phosphate + NADP ⇌ 1-deoxy-D-xylulose5-phosphate + NADPH + H+  (cytosol)
   Genes: psim:KR76_10670 or actc:CHIBA101_0938

4. (E)-4-hydroxy-3-methylbut-2-en-1-yl-diphosphate:oxidized ferredoxin, EC 1.17.7.1
   2 H+ + 2-C-methyl-D-erythritol2-4-cyclodiphosphate + 2 Reducedferredoxin ⇌ H2O + 1-Hydroxy-2-methyl-2-butenyl 4-diphosphate + 2 Oxidizedferredoxin  (cytosol)
   Genes: bcv:Bcav_2498

5. (E)-4-hydroxy-3-methylbut-2-en-1-yl diphosphate reductase, EC 1.17.1.2
   1-Hydroxy-2-methyl-2-butenyl 4-diphosphate + NADH + H+ → DMAPP + H2O + NAD  (cytosol)
   Genes: flh:EJ997_12370 or mtho:MOTHE_c13140

6. (2E,6E)-farnesyl diphosphate synthetase, EC 2.5.1.1
   Isopentenyldiphosphate + DMAPP → PPi + H+ + Geranyldiphosphate  (cytosol)
   Genes: gez:FE251_08775

7. Z-farnesyl diphosphate synthase, EC 2.5.1.68
   Geranyldiphosphate + Isopentenyldiphosphate → (2Z,6E)-Farnesyl diphosphate + PPi + H+  (cytosol)
   Genes: gez:FE251_02420

8. (2E,6E)-farnesyl diphosphate synthase, EC 2.5.1.10
   Isopentenyldiphosphate + Geranyldiphosphate → PPi + H+ + Farnesyldiphosphate  (cytosol)
   Genes: gez:FE251_08775

9. Heppp Synthase, EC 2.5.1.30
   4 Isopentenyldiphosphate + Farnesyldiphosphate → all-trans-Heptaprenyl diphosphate + 4 PPi + 4 H+  (cytosol)
   Genes: bcv:Bcav_3215

10. Trans,Trans-Farnesyl-Diphosphate:Isopentenyl-Diphosphate Farnesyltranstransferase, EC 2.5.1.29
   Isopentenyldiphosphate + Farnesyldiphosphate → PPi + H+ + Geranylgeranyl diphosphate  (cytosol)
   Genes: gez:FE251_08775

11. (E)-4-hydroxy-3-methylbut-2-en-1-yl diphosphate reductase, EC 1.17.1.2
   NADPH + H+ + 1-Hydroxy-2-methyl-2-butenyl 4-diphosphate → Isopentenyldiphosphate + H2O + NADP  (cytosol)
   Genes: flh:EJ997_12370 or mtho:MOTHE_c13140

12. Di-Trans,Poly-Cis-Decaprenyl-Diphosphate:Isopentenyl-Diphosphate, EC 2.5.1.31
   trans,trans,cis-Geranylgeranyl diphosphate + 7 Isopentenyldiphosphate → 7 PPi + 7 H+ + Bactoprenyl diphosphate  (cytosol)
   Genes: cfl:Cfla_2188

13. Isopentenyl Phosphate Kinase, EC 2.7.4.-, 2.7.4.26
   Isopentenyl phosphate + ATP + H+ ⇌ ADP + Isopentenyldiphosphate  (cytosol)

14. (R)-Mevalonate:NADP+ oxidoreductase (CoA acylating), EC 1.1.1.34
   Mevalonic acid + 2 NADP + CoA ⇌ HMG-CoA + 2 NADPH + 2 H+  (cytosol)

Genes: ksk:KSE_34470, flh:EJ997_12370, mtho:MOTHE_c13140, cfl:Cfla_2188, psim:KR76_10670, actc:CHIBA101_0938, bcv:Bcav_3215, gez:FE251_02420, bcv:Bcav_2498, strf:ASR50_19545, gez:FE251_08775